One subsystem of Path2Models BMID000000142378, a genome-scale metabolic model of Sulfurospirillum barnesii (strain ATCC 700032 / DSM 10660 / SES-3): 14 reactions and 10 genes.
The model assigns no subsystems; reactions are grouped by the KEGG pathway of their KEGG reaction, so a group may be only a fragment of its pathway. Arrows are two-way because the pipeline did not curate directions.

1. UDP-N-acetylmuramoyl-L-alanyl-D-glutamyl-meso-2,6-diaminoheptanedioate:D-alanyl-D-alanine ligase(ADP-forming), EC 6.3.2.10, 6.3.2.15
   H(+) + UDP-N-acetylmuramoyl-L-alanyl-D-glutamyl-6-carboxy-L-lysyl-D-alanyl-D-alanine + ADP + phosphate ⇌ UDP-N-acetylmuramoyl-L-alanyl-D-gamma-glutamyl-meso-2,6-diaminoheptanedioate(4-) + ATP + D-alanyl-D-alanine  (intracellular)
   Genes: Sulba_1218

2. D-alanine:D-alanine ligase (ADP-forming), EC 6.3.2.4
   H(+) + D-alanyl-D-alanine + ADP + phosphate ⇌ 2 D-alanine zwitterion + ATP  (intracellular)
   Genes: Sulba_1214

3. UDP-N-acetylmuramoyl-L-alanyl-D-glutamyl-L-lysine:alanyl-D-alanine ligase (ADP-forming), EC 6.3.2.10
   H(+) + ADP + UDP-N-acetyl-alpha-D-muramoyl-L-alanyl-gamma-D-glutamyl-L-lysyl-D-alanyl-D-alanine + phosphate ⇌ ATP + D-alanyl-D-alanine + UDP-N-acetylmuramoyl-L-alanyl-D-gamma-glutamyl-L-lysine(3-)  (intracellular)
   Genes: Sulba_1218

4. UDP-N-acetylmuramoyl-L-alanyl-D-glutamate:(L)-meso-2,6-diaminoheptanedioate gamma-ligase (ADP-forming), EC 6.3.2.13
   H(+) + UDP-N-acetylmuramoyl-L-alanyl-D-gamma-glutamyl-meso-2,6-diaminoheptanedioate(4-) + ADP + phosphate ⇌ ATP + meso-2,6-diaminopimelic acid dizwitterion + UDP-N-acetylmuramoyl-L-alanyl-D-glutamate(4-)  (intracellular)
   Genes: Sulba_2053

5. UDP-N-acetylmuramoyl-L-alanine:D-glutamate ligase(ADP-forming), EC 6.3.2.9
   H(+) + ADP + phosphate + UDP-N-acetylmuramoyl-L-alanyl-D-glutamate(4-) ⇌ UDP-N-acetylmuramoyl-L-alaninate(3-) + ATP + D-glutamate  (intracellular)
   Genes: Sulba_1934

6. UDP-N-acetylmuramate:L-alanine ligase (ADP-forming), EC 6.3.2.8
   H(+) + UDP-N-acetylmuramoyl-L-alaninate(3-) + ADP + phosphate ⇌ ATP + L-alanine zwitterion + UDP-N-acetyl-alpha-D-muramate  (intracellular)
   Genes: Sulba_0547

7. UDP-N-acetylmuramate:NADP+ oxidoreductase, EC 1.1.1.158
   H(+) + NADH(2-) + UDP-N-acetyl-3-O-(1-carboxylatovinyl)-alpha-D-glucosamine ⇌ UDP-N-acetyl-alpha-D-muramate + NAD(+)  (intracellular)
   Genes: Sulba_2477

8. UDP-N-acetylmuramate:NADP+ oxidoreductase, EC 1.1.1.158
   H(+) + UDP-N-acetyl-3-O-(1-carboxylatovinyl)-alpha-D-glucosamine + NADPH ⇌ NADP(+) + UDP-N-acetyl-alpha-D-muramate  (intracellular)
   Genes: Sulba_2477

9. undecaprenyl-diphosphate phosphohydrolase, EC 3.6.1.27
   H2O + Undecaprenyl diphosphate ⇌ H(+) + ditrans,octacis-undecaprenyl phosphate + phosphate  (intracellular)
   Genes: Sulba_2166

10. UDPMurAc(oyl-L-Ala-D-gamma-Glu-L-Lys-D-Ala-D-Ala):undecaprenyl-phosphate phospho-N-acetylmuramoyl-pentapeptide-transferase, EC 2.7.8.13
   undecaprenyldiphosphonato-N-acetylmuramoyl-L-alanyl-D-gamma-glutamyl-L-lysyl-D-alanyl-D-alanine + UMP(2-) ⇌ UDP-N-acetyl-alpha-D-muramoyl-L-alanyl-gamma-D-glutamyl-L-lysyl-D-alanyl-D-alanine + ditrans,octacis-undecaprenyl phosphate  (intracellular)
   Genes: Sulba_1933

11. UDP-N-acetylmuramoyl-L-alanyl-gamma-D-glutamyl-meso-2,6-diaminopimeloyl-D-alanyl-D-alanine:undecaprenyl-phosphate phospho-N-acetylmuramoyl-pentapeptide-transferase, EC 2.7.8.13
   UDP-N-acetylmuramoyl-L-alanyl-D-glutamyl-6-carboxy-L-lysyl-D-alanyl-D-alanine + ditrans,octacis-undecaprenyl phosphate ⇌ N-acetylmuramoyl-L-alanyl-D-glutamyl-meso-2,6-diaminopimelyl-D-alanyl-D-alanine-diphosphoundecaprenol + UMP(2-)  (intracellular)
   Genes: Sulba_1933

12. UDP-N-acetyl-D-glucosamine:undecaprenyl-diphospho-N-acetylmuramoyl-L-alanyl-gamma-D-glutamyl-meso-2,6-diaminopimeloyl-D-alanyl-D-alanine 4-beta-N-acetylglucosaminlytransferase, EC 2.4.1.227
   H(+) + N-acetylmuramoyl-L-alanyl-D-glutamyl-meso-2,6-diaminopimelyl-D-alanyl-D-alanine-diphosphoundecaprenyl-N-acetylglucosamine + UDP ⇌ N-acetylmuramoyl-L-alanyl-D-glutamyl-meso-2,6-diaminopimelyl-D-alanyl-D-alanine-diphosphoundecaprenol + UDP-N-acetyl-alpha-D-glucosamine(2-)  (intracellular)
   Genes: Sulba_1743

13. Phosphoenolpyruvate:UDP-N-acetyl-D-glucosamine 1-carboxyvinyl-transferase, EC 2.5.1.7
   UDP-N-acetyl-alpha-D-glucosamine(2-) + phosphoenolpyruvate ⇌ UDP-N-acetyl-3-O-(1-carboxylatovinyl)-alpha-D-glucosamine + phosphate  (intracellular)
   Genes: Sulba_1324

14. UDP-N-acetyl-D-glucosamine:N-acetyl-alpha-D-muramyl(oyl-L-Ala-gamma-D-Glu-L-Lys-D-Ala-D-Ala)-diphosphoundecaprenol 4-beta-N-acetylglucosaminlytransferase, EC 2.4.1.227
   H(+) + undecaprenyldiphosphonato-N-acetyl-(N-acetylglucosaminyl)muramoyl-L-alanyl-gamma-D-glutamyl-L-lysyl-D-alanyl-D-alanine + UDP ⇌ undecaprenyldiphosphonato-N-acetylmuramoyl-L-alanyl-D-gamma-glutamyl-L-lysyl-D-alanyl-D-alanine + UDP-N-acetyl-alpha-D-glucosamine(2-)  (intracellular)
   Genes: Sulba_1743

Genes: Sulba_1218, Sulba_2053, Sulba_0547, Sulba_1934, Sulba_1214, Sulba_1324, Sulba_2477, Sulba_2166, Sulba_1743, Sulba_1933

Subsystem: Peptidoglycan biosynthesis